A KEGG organism pathway
Organism: Limosilactobacillus fermentum CECT 5716 (Prokaryotes > Bacteria > Bacilli > Limosilactobacillus)
Derived from the reference map by orthology, which does not show that the pathway is active here.

Interactions and regulation (reference wiring, genes placed by orthology)
Key: -> activation, -| inhibition, => induced expression, =| repressed expression, --- binding, -+- dissociation, ..> indirect effect, -/- lost interaction, ... state change.
D-Mannose is linked to the complex of LC40_0276 [manZ] + LC40_0275 [manY] + LC40_0274 [manX] (relation type not given)
The complex of LC40_0276 [manZ] + LC40_0275 [manY] + LC40_0274 [manX] is linked to D-Mannose 6-phosphate (relation type not given)
Sucrose is linked to LC40_0998 [scrA] (relation type not given)
LC40_0998 [scrA] is linked to Sucrose 6-phosphate (relation type not given)
Galactitol is linked to LC40_1109 [gatC] (relation type not given)
LC40_1109 [gatC] is linked to Galactitol 1-phosphate (relation type not given)
Cellobiose/Chitobiose is linked to LC40_0732 [celB] (relation type not given)
LC40_0732 [celB] is linked to N,N'-Diacetylchitobiose 6'-phosphate/6-Phospho-beta-D-glucosyl-(1,4)-D-glucose (relation type not given)

Genes
LC40_0886: Phosphoenolpyruvate-protein phosphotransferase [K08483; EC 2.7.3.9]
LC40_1103: PTS system enzyme I [K08483; EC 2.7.3.9]
LC40_0998: Protein-N(Pi)-phosphohistidine--sugar phosphotransferase [K02810; EC 2.7.1.211]
LC40_0732: PTS system cellobiose-specific IIC component [K02761]
LC40_0274: PTS system mannose-specific IIAB component [K02794; EC 2.7.1.191]
LC40_0275: PTS system mannose-specific IIC component [K02795]
LC40_0276: PTS system mannose-specific IID component [K02796]
LC40_1109: PTS system galactitol-specific IIC component [K02775]

Name of this pathway: Phosphotransferase system (PTS) - Limosilactobacillus fermentum CECT 5716
KEGG pathway lfr02060
Class: Environmental Information Processing > Membrane transport
